2702.422 (emmamglass/bacterialvaginosis_interactions): Drug metabolism - other enzymes
Organism: Gardnerella vaginalis
6 reactions and 5 genes.
The model file names no subsystems; reactions are grouped by the subsystem or pathway that their identifiers have in BiGG, VMH, KEGG or MetaCyc, so a group may be only a fragment of its pathway.
Identifiers like gvg:HMPREF0421_20441 are KEGG genes, often of other species, which seem to stand in for this genome's matching genes.

1. 6-Methylthiopurine 5'-Monophosphate Ribonucleotide:Diphosphate Phospho-D-Ribosyltransferase, EC 2.4.2.8
   PRPP + 6-Methylmercaptopurine <=> 6-Methylthioinosine-5'-monophosphate + PPi + H+  (cytosol)
   Genes: gvg:HMPREF0421_20441

2. 6-Thioinosine 5'-Monophosphate:Diphosphate Phospho-D-Ribosyltransferase, EC 2.4.2.8
   Mercaptopurine + PRPP <=> 6-Thioinosine 5'-monophosphate + PPi + H+  (cytosol)
   Genes: gvg:HMPREF0421_20441

3. 6-thioinosine 5'-monophosphate:NAD+ oxidoreductase, EC 1.1.1.205
   NAD + H2O + 6-Thioinosine 5'-monophosphate <=> 6-Thioxanthine 5'-monophosphate + NADH + H+  (cytosol)
   Genes: gvg:HMPREF0421_20803 or gvg:HMPREF0421_20943

4. 6-Thioxanthine 5'-Monophosphate:L-Glutamine Amido-Ligase (Amp-Forming), EC 6.3.5.2
   H2O + ATP + L-Glutamine + 6-Thioxanthine 5'-monophosphate <=> 6-Thioguanosine monophosphate + PPi + AMP + L-Glutamate + 3 H+  (cytosol)
   Genes: gvh:HMPREF9231_0973

5. 6-Thioguanosine Monophosphate:Diphosphate Phospho-D-Ribosyltransferase, EC 2.4.2.8
   Thioguanine + PRPP <=> 6-Thioguanosine monophosphate + PPi + H+  (cytosol)
   Genes: gvg:HMPREF0421_20441

6. 5-fluorouridine:phosphate alpha-D-ribosyltransferase, EC 2.4.2.3
   Ribose 1-phosphate + 5-FU => 5-Fluorouridine + Phosphate  (cytosol)
   Genes: psyt:DSAG12_03462

Genes: gvg:HMPREF0421_20441, gvg:HMPREF0421_20803, gvg:HMPREF0421_20943, psyt:DSAG12_03462, gvh:HMPREF9231_0973